Mergem of CHO translated to metanetx (mergem v1.1.0) (natJimenez/eukaryo_methods): glucocorticoid biosynthesis
Organism: an organism or community that the file does not name
4 reactions and 4 genes.

reaction | equation | compartment | EC | gene rule | PMID
progesterone 17-hydroxylase | progesterone + dioxygen + a reduced [NADPH-hemoprotein reductase] => 17-α-hydroxyprogesterone + an oxidized [NADPH-hemoprotein reductase] + H2O | cytosol | - | gp_EGW__ZERO____ONE____NINE____SIX____TWO______FOUR____SIX______ONE__ | -
17-hydroxyprogesterone 21-hydroxylase | 17-α-hydroxyprogesterone + a reduced [NADPH-hemoprotein reductase] + dioxygen => 11-desoxycortisol + an oxidized [NADPH-hemoprotein reductase] + H2O | cytosol | - | gp_EGV__NINE____FIVE____TWO____FIVE____NINE______FOUR____SIX______ONE__ | -
TRANS-RXN-420 | 11-desoxycortisol [cytosol] => 11-desoxycortisol [extracellular] | several | - | - | -
11-deoxycortisol 11β-hydroxylase | 11-desoxycortisol + 2 a reduced adrenodoxin + dioxygen + 2 H+ => H2O + cortisol + 2 an oxidized adrenodoxin | cytosol | - | gp_EGW__ONE____ONE____ONE____ZERO____EIGHT______FOUR____SIX______ONE__ or gp_EGW__ONE____THREE____NINE____NINE____NINE______FOUR____SIX______ONE__ | -

Genes: gp_EGV__NINE____FIVE____TWO____FIVE____NINE______FOUR____SIX______ONE__, gp_EGW__ZERO____ONE____NINE____SIX____TWO______FOUR____SIX______ONE__, gp_EGW__ONE____ONE____ONE____ZERO____EIGHT______FOUR____SIX______ONE__, gp_EGW__ONE____THREE____NINE____NINE____NINE______FOUR____SIX______ONE__